One subsystem of Sphingomonas_sp__Leaf34_SEED_model (roschlec/phdproject), a genome-scale metabolic model of Sphingomonas sp. Leaf34: 4 reactions and 5 genes.
The model file names no subsystems; reactions are grouped by the subsystem or pathway that their identifiers have in BiGG, VMH, KEGG or MetaCyc, so a group may be only a fragment of its pathway.

- NADP + (S)-3-Hydroxybutyryl-CoA <=> NADPH + H+ + Acetoacetyl-CoA in the cytosol_0. (S)-3-Hydroxybutanoyl-CoA:NADP+ oxidoreductase (EC 1.1.1.157), encoded by fig|1736216.4.peg.3426 or fig|1736216.4.peg.3426.
- H2O + 2-Oxocyclohexane-1-carbonyl-CoA <=> 2 H+ + Pimeloyl-CoA in the cytosol_0. rxn03871 (EC 3.1.2.-), encoded by fig|1736216.4.peg.2317.
- H+ + 4-Carboxymuconolactone => CO2 + 3-oxoadipate-enol-lactone in the cytosol_0. 4-Carboxymuconolactone carboxy-lyase (EC 4.1.1.44), encoded by fig|1736216.4.peg.1373.
- H2O + 3-oxoadipate-enol-lactone => H+ + 3-Oxoadipate in the cytosol_0. 4-Carboxymethylbut-3-en-4-olide enol-lactonohydrolase (EC 3.1.1.24), encoded by fig|1736216.4.peg.2740 or fig|1736216.4.peg.1398.

Genes: fig|1736216.4.peg.3426, fig|1736216.4.peg.2317, fig|1736216.4.peg.1373, fig|1736216.4.peg.2740, fig|1736216.4.peg.1398

Subsystem: Benzoate degradation